gluconeogenesis I in an organism or community that the file does not name
Subsystem of bin_017 (David-Lee86/min-com-choc), a genome-scale metabolic model of an organism or community that the file does not name. It holds 13 reactions and 11 genes.

1. (S)-Malate:NADP+ oxidoreductase(oxaloacetate-decarboxylating)
   (S)-malate + NADP+ => pyruvate + CO2 + NADPH  (cytosol)
   Genes: (bin_017_contig6_794135_794791_-) or (bin_017_contig6_794848_795702_-)

2. ATP:pyruvate,water phosphotransferase
   H2O + pyruvate + ATP <=> 2 H+ + phosphate + phosphoenolpyruvate + AMP  (cytosol)

3. ATP:oxaloacetate carboxy-lyase (transphosphorylating)
   oxaloacetate + ATP <=> CO2 + phosphoenolpyruvate + ADP  (cytosol)

4. 2-Phospho-D-glycerate hydro-lyase
   2-phospho-D-glycerate <=> phosphoenolpyruvate + H2O  (cytosol)

5. 2-Phospho-D-glycerate 2,3-phosphomutase
   2-phospho-D-glycerate <=> 3-phospho-D-glycerate  (cytosol)
   Genes: bin_017_contig2_95548_97176_+

6. ATP:3-phospho-D-glycerate 1-phosphotransferase
   3-phospho-D-glycerate + ATP <=> 3-phospho-D-glyceroyl phosphate + ADP  (cytosol)
   Genes: (bin_017_contig2_294649_295317_-) or (bin_017_contig2_294102_294941_-)

7. D-Glyceraldehyde-3-phosphate:NAD+ oxidoreductase(phosphorylating)
   D-glyceraldehyde 3-phosphate + phosphate + NAD+ <=> H+ + 3-phospho-D-glyceroyl phosphate + NADH  (cytosol)
   Genes: bin_017_contig2_295321_296343_-

8. D-fructose 1,6-diphosphatase
   β-D-fructofuranose 1,6-bisphosphate + H2O => β-D-fructofuranose 6-phosphate + phosphate  (cytosol)
   Genes: bin_017_contig6_657918_658850_+

9. beta-D-Glucose 6-phosphate ketol-isomerase
   α-D-glucose 6-phosphate <=> β-D-fructofuranose 6-phosphate  (cytosol)
   Genes: bin_017_contig6_474190_476742_-

10. 1,6-Diphosphofructose aldolase
   β-D-fructofuranose 1,6-bisphosphate <=> glycerone phosphate + D-glyceraldehyde 3-phosphate  (cytosol)
   Genes: bin_017_contig6_634851_635750_-

11. D-Glyceraldehyde-3-phosphate ketol-isomerase
   D-glyceraldehyde 3-phosphate <=> glycerone phosphate  (cytosol)
   Genes: (bin_017_contig2_283767_284555_-) or (bin_017_contig2_343032_343841_+)

12. (S)-Malate:NADP+ oxidoreductase(oxaloacetate-decarboxylating)
   (S)-malate + NAD+ => pyruvate + CO2 + NADH  (cytosol)

13. (S)-malate:NAD+ oxidoreductase
   (S)-malate + NAD+ <=> oxaloacetate + NADH + H+  (cytosol)